Escherichia coli str. K-12 substr. MG1655 merged with RP_model_1_1 (brsynth/rptools): seed:pyrimidine conversions/UMP to Uracil
Organism: Escherichia coli K-12
38 reactions and 31 genes.
The model file names no subsystems; reactions are grouped by the subsystem or pathway that their identifiers have in BiGG, VMH, KEGG or MetaCyc, so a group may be only a fragment of its pathway.

1. R16AA0DCC, EC 2.7.4.6
   dCTP + ADP ⇌ ATP + dCDP  (cytoplasm)
   Genes: KAD_ECOLI or NDK_ECOLI
   Rhea 27678, 27679; KEGG R02326; MetaNetX MNXR101939

2. RBCD1B1DF, EC 2.7.4.13, 2.7.4.14, 2.7.4.25
   dCMP + ATP ⇌ dCDP + ADP  (cytoplasm)
   Genes: KCY_ECOLI
   Rhea 25094, 25095; KEGG R01665; MetaNetX MNXR97053

3. R1CA49BF6, EC 2.7.4.12, 2.7.4.13, 2.7.4.9
   dTDP + ADP ⇌ dTMP + ATP  (cytoplasm)
   Genes: KTHY_ECOLI
   Rhea 13517, 13518; KEGG R02094; MetaNetX MNXR97804

4. R717DC0DD, EC 3.1.3.35, 3.1.3.5, 3.1.3.89
   H2O + dTMP → thymidine + phosphate  (cytoplasm)
   Genes: 5DNU_ECOLI or SURE_ECOLI or YJJG_ECOLI
   Rhea 11080, 11081; KEGG R01569; MetaNetX MNXR102035

5. R3FBBF52, EC 2.7.1.145, 2.7.1.21
   ATP + thymidine → H(+) + dTMP + ADP  (cytoplasm)
   Genes: KITH_ECOLI
   Rhea 19129, 19130; KEGG R01567; MetaNetX MNXR104885

6. RFC97B382, EC 2.4.2.2, 2.4.2.3, 2.4.2.4
   2-deoxy-D-ribose 1-phosphate + thymine ⇌ thymidine + phosphate  (cytoplasm)
   Genes: TYPH_ECOLI
   KEGG R01570; MetaNetX MNXR138868

7. R27F05BF6, EC 3.6.1.12, 3.6.1.65, 3.6.1.9
   H2O + dCTP → H(+) + diphosphate + dCMP  (cytoplasm)
   Genes: MAZG_ECOLI or NUDG_ECOLI or NUDI_ECOLI
   Rhea 22636, 22637; KEGG R01668; MetaNetX MNXR97203

8. RA49CA54F, EC 3.1.3.5, 3.1.3.89
   H2O + dCMP → 2'-deoxycytidine + phosphate  (cytoplasm)
   Genes: 5DNU_ECOLI or SURE_ECOLI
   Rhea 29363, 29364; KEGG R01664; MetaNetX MNXR102033

9. RDAE77DD2, EC 3.5.4.5
   H(+) + H2O + 2'-deoxycytidine → NH4(+) + 2'-deoxyuridine  (cytoplasm)
   Genes: CDD_ECOLI
   Rhea 13433, 13434; KEGG R02485; MetaNetX MNXR97207

10. R13E232DF, EC 2.4.2.1, 2.4.2.2, 2.4.2.23, 2.4.2.3, 2.4.2.4
   2-deoxy-D-ribose 1-phosphate + uracil ⇌ 2'-deoxyuridine + phosphate  (cytoplasm)
   Genes: DEOD_ECOLI or TYPH_ECOLI
   KEGG R02484; MetaNetX MNXR138258

11. RA1A091DF, EC 2.7.1.145, 2.7.1.21
   ATP + 2'-deoxyuridine → H(+) + dUMP + ADP  (cytoplasm)
   Genes: KITH_ECOLI
   Rhea 28206, 28207; KEGG R02099; MetaNetX MNXR97817

12. R5A65F96F, EC 2.7.4.13, 2.7.4.4, 2.7.4.9
   dUMP + ATP ⇌ dUDP + ADP  (cytoplasm)
   Genes: PYRH_ECOLI
   Rhea 30655, 30656; KEGG R02098; MetaNetX MNXR105160

13. R887C9CD5, EC 2.7.4.6
   ATP + dUDP ⇌ dUTP + ADP  (cytoplasm)
   Genes: KAD_ECOLI or NDK_ECOLI
   Rhea 28582, 28583; KEGG R02331; MetaNetX MNXR101938

14. R40C94460, EC 3.1.3.5
   H2O + UMP → uridine + phosphate  (periplasmic space)
   Genes: APHA_ECOLI or USHA_ECOLI
   Rhea 29359, 29360; KEGG R00963; MetaNetX MNXR102032

15. R499438FB, EC 6.3.4.2
   UTP + H2O + ATP + L-glutamine → 2 H(+) + CTP + ADP + L-glutamate + phosphate  (cytoplasm)
   Genes: PYRG_ECOLI
   Rhea 26426, 26427; KEGG R00573; MetaNetX MNXR96945

16. R3B0400F0, EC 2.7.4.6
   CDP + ATP ⇌ CTP + ADP  (cytoplasm)
   Genes: KAD_ECOLI or NDK_ECOLI
   Rhea 25237, 25238; KEGG R00570; MetaNetX MNXR101936

17. RB48251FC, EC 3.6.1.15, 3.6.1.5
   H2O + CTP → H(+) + CDP + phosphate  (cytoplasm)
   Genes: RSGA_ECOLI
   Rhea 29387, 29388; KEGG R00569; MetaNetX MNXR102045

18. RBC3CBF86, EC 2.7.4.14, 2.7.4.25
   CDP + ADP ⇌ ATP + CMP  (cytoplasm)
   Genes: KCY_ECOLI
   Rhea 11600, 11601; KEGG R00512; MetaNetX MNXR97047

19. R7C854D89, EC 3.1.3.35, 3.1.3.5, 3.1.3.89
   H2O + dTMP → thymidine + phosphate  (periplasmic space)
   Genes: APHA_ECOLI or USHA_ECOLI
   Rhea 11080, 11081; KEGG R01569; MetaNetX MNXR102035

20. R92238BAC, EC 3.1.4.16
   H2O + 2',3'-cyclic CMP → H(+) + 3'-CMP  (periplasmic space)
   Genes: CPDB_ECOLI
   Rhea 27882, 27883; KEGG R03929; MetaNetX MNXR94724

21. R2DEA73AC, EC 3.1.3.6
   H2O + 3'-CMP → cytidine + phosphate  (periplasmic space)
   Genes: CPDB_ECOLI
   Rhea 27894, 27895; KEGG R02370; MetaNetX MNXR94934

22. RC8AE5CC9, EC 3.5.4.13
   H(+) + H2O + dCTP → NH4(+) + dUTP  (cytoplasm)
   Genes: DCD_ECOLI
   Rhea 22680, 22681; KEGG R02325; MetaNetX MNXR97201

23. RD4FECEA7, EC 1.6.4.5, 1.8.1.9
   thioredoxin disulfide + NADPH → NADP(+) + thioredoxin  (cytoplasm)
   Genes: (THIO2_ECOLI and TRXB_ECOLI) or (THIO_ECOLI and TRXB_ECOLI)
   KEGG R02016; MetaNetX MNXR104766

24. RD9B8313F, EC 2.7.4.6
   UTP + ADP ⇌ UDP + ATP  (cytoplasm)
   Genes: KAD_ECOLI or NDK_ECOLI
   Rhea 25098, 25099; KEGG R00156; MetaNetX MNXR101935

25. RE4782928, EC 3.1.3.5, 3.1.3.91
   H2O + CMP → cytidine + phosphate  (periplasmic space)
   Genes: APHA_ECOLI or USHA_ECOLI
   Rhea 29367, 29368; KEGG R00511; MetaNetX MNXR102034

26. RE5A4E7E2, EC 3.1.3.5, 3.1.3.89
   H2O + dCMP → 2'-deoxycytidine + phosphate  (periplasmic space)
   Genes: APHA_ECOLI or USHA_ECOLI
   Rhea 29363, 29364; KEGG R01664; MetaNetX MNXR102033

27. RE6030202, EC 3.1.3.5, 3.1.3.91
   H2O + CMP → cytidine + phosphate  (cytoplasm)
   Genes: SURE_ECOLI
   Rhea 29367, 29368; KEGG R00511; MetaNetX MNXR102034

28. R9D786FE4, EC 3.2.2.3, 3.2.2.8
   H2O + cytidine → D-ribose + cytosine  (cytoplasm)
   Genes: RIHA_ECOLI or RIHB_ECOLI or RIHC_ECOLI
   Rhea 27958, 27959; KEGG R02137; MetaNetX MNXR97040

29. R4CA6511B, EC 3.5.4.1
   H(+) + H2O + cytosine → NH4(+) + uracil  (cytoplasm)
   Genes: CODA_ECOLI
   Rhea 20605, 20606; KEGG R00974; MetaNetX MNXR96927

30. RE96CC037, EC 2.4.2.9
   uracil + 5-phospho-alpha-D-ribose 1-diphosphate → diphosphate + UMP  (cytoplasm)
   Genes: UPP_ECOLI
   Rhea 13017, 13018; KEGG R00966; MetaNetX MNXR105142

31. RAA59B1A1, EC 3.1.3.5
   H2O + UMP → uridine + phosphate  (cytoplasm)
   Genes: SURE_ECOLI or YJJG_ECOLI
   Rhea 29359, 29360; KEGG R00963; MetaNetX MNXR102032

32. R3F42BDA9, EC 2.7.1.48
   uridine + GTP → H(+) + GDP + UMP  (cytoplasm)
   Genes: URK_ECOLI
   Rhea 27650, 27651; KEGG R00968; MetaNetX MNXR105163

33. REE8C2F97, EC 3.2.2.3
   H2O + uridine → uracil + D-ribose  (cytoplasm)
   Genes: RIHA_ECOLI or RIHB_ECOLI or RIHC_ECOLI
   Rhea 15577, 15578; KEGG R01080; MetaNetX MNXR105161

34. RFB2F9386, EC 2.4.2.2, 2.4.2.3
   uracil + alpha-D-ribose 1-phosphate ⇌ uridine + phosphate  (cytoplasm)
   Genes: UDP_ECOLI
   Rhea 24388, 24389; KEGG R01876; MetaNetX MNXR103377

35. RC8BC298A, EC 2.7.1.213, 2.7.1.48
   cytidine + GTP → H(+) + GDP + CMP  (cytoplasm)
   Genes: URK_ECOLI
   Rhea 28162, 28163; KEGG R00517; MetaNetX MNXR97042

36. RFD334FED, EC 3.5.4.5
   H(+) + H2O + cytidine → NH4(+) + uridine  (cytoplasm)
   Genes: CDD_ECOLI
   Rhea 16069, 16070; KEGG R01878; MetaNetX MNXR97039

37. RFADAB945, EC 3.1.4.16
   H2O + 2',3'-cyclic UMP → H(+) + 3'-UMP  (periplasmic space)
   Genes: CPDB_ECOLI
   Rhea 27878, 27879; KEGG R03538; MetaNetX MNXR94723

38. RDD3892A5, EC 3.1.3.6
   H2O + 3'-UMP → uridine + phosphate  (periplasmic space)
   Genes: CPDB_ECOLI
   Rhea 27890, 27891; KEGG R01877; MetaNetX MNXR94932